Pathway: Biosynthesis of various plant secondary metabolites - Sphingobium sp. JS3065
KEGG pathway spjs00999
Organism: Sphingobium sp. JS3065 (Prokaryotes > Bacteria > Alphaproteobacteria > Sphingobium)
Projected from a reference pathway through KEGG orthologs, so not all of it need apply to this organism.
Only part of this genome's gene assignments is listed here.
Class: Metabolism > Biosynthesis of other secondary metabolites

## Reactions
  L-Methionine => S-Adenosyl-L-methionine. Orthophosphate + Diphosphate + S-Adenosyl-L-methionine <=> ATP + L-Methionine + H2O (R00177, EC 2.5.1.6). Catalysed by S-adenosylmethionine synthetase: metK (NUH86_10150).
  3-Dehydroshikimate => 3,5-Dehydroshikimate. 3-Dehydroshikimate + NADP+ <=> 3,5-Dehydroshikimate + NADPH + H+ (R12885, EC 1.1.1.25). Catalysed by shikimate dehydrogenase: aroE (NUH86_13885).
